Pathway: Glycine, serine and threonine metabolism - Haemophilus influenzae PittEE (nontypeable)
KEGG pathway hip00260
Organism: Haemophilus influenzae PittEE (nontypeable) (Prokaryotes > Bacteria > other Gammaproteobacteria > Haemophilus)
The steps and any description are KEGG's general ones. This genome's genes are matched to them by orthology.
Class: Metabolism > Amino acid metabolism

Serine is derived from 3-phospho-D-glycerate, an intermediate of glycolysis, and glycine is derived from serine. Threonine is an essential amino acid, which animals cannot synthesize. In bacteria and plants, threonine is derived from aspartate.

[Threonine biosynthesis, aspartate => homoserine => threonine (module M00018, complete in this genome)]
1) L-Aspartate => 4-Phospho-L-aspartate. ATP + L-Aspartate <=> ADP + 4-Phospho-L-aspartate (R00480, EC 2.7.2.4). Catalysed by bifunctional aspartokinase / homoserine dehydrogenase 1: thrA (CGSHiEE_02840).
2) 4-Phospho-L-aspartate => L-Aspartate 4-semialdehyde. L-Aspartate 4-semialdehyde + Orthophosphate + NADP+ <=> 4-Phospho-L-aspartate + NADPH + H+ (R02291, EC 1.2.1.11). Catalysed by aspartate-semialdehyde dehydrogenase: CGSHiEE_08980.
3) L-Aspartate 4-semialdehyde <=> L-Homoserine. L-Homoserine + NAD+ <=> L-Aspartate 4-semialdehyde + NADH + H+ (R01773, EC 1.1.1.3). Catalysed by bifunctional aspartokinase / homoserine dehydrogenase 1: thrA. Alternatively: L-Homoserine + NADP+ <=> L-Aspartate 4-semialdehyde + NADPH + H+ (R01775, EC 1.1.1.3). Catalysed by bifunctional aspartokinase / homoserine dehydrogenase 1: thrA.
4) L-Homoserine => O-Phospho-L-homoserine. ATP + L-Homoserine <=> ADP + O-Phospho-L-homoserine (R01771, EC 2.7.1.39). Catalysed by homoserine kinase: CGSHiEE_02845.
5) O-Phospho-L-homoserine => L-Threonine. O-Phospho-L-homoserine + H2O <=> L-Threonine + Orthophosphate (R01466, EC 4.2.3.1). Catalysed by threonine synthase: CGSHiEE_02850.

[Serine biosynthesis, glycerate-3P => serine (module M00020, complete in this genome)]
1) 3-Phospho-D-glycerate <=> 3-Phosphonooxypyruvate. 3-Phospho-D-glycerate + NAD+ <=> 3-Phosphonooxypyruvate + NADH + H+ (R01513, EC 1.1.1.95). Catalysed by D-3-phosphoglycerate dehydrogenase / 2-oxoglutarate reductase: CGSHiEE_00665.
2) 3-Phosphonooxypyruvate <=> O-Phospho-L-serine. O-Phospho-L-serine + 2-Oxoglutarate <=> 3-Phosphonooxypyruvate + L-Glutamate (R04173, EC 2.6.1.52). Catalysed by phosphoserine aminotransferase: CGSHiEE_06205.
3) O-Phospho-L-serine => L-Serine. O-Phospho-L-serine + H2O <=> L-Serine + Orthophosphate (R00582, EC 3.1.3.3). Catalysed by phosphoserine phosphatase: serB (CGSHiEE_06895).

[Further reactions]
  L-Aspartate 4-semialdehyde => L-2,4-Diaminobutanoate. L-Glutamate + L-Aspartate 4-semialdehyde <=> 2-Oxoglutarate + L-2,4-Diaminobutanoate (R06977, EC 2.6.1.76). Catalysed by diaminobutyrate-2-oxoglutarate transaminase: CGSHiEE_07215.
  Glycine <=> L-Serine. 5,10-Methylenetetrahydrofolate + Glycine + H2O <=> Tetrahydrofolate + L-Serine (R00945, EC 2.1.2.1). Catalysed by glycine hydroxymethyltransferase: CGSHiEE_07580.
  L-Serine => Pyruvate. L-Serine <=> Pyruvate + Ammonia (R00220, EC 4.3.1.17, 4.3.1.19). Catalysed by L-serine dehydratase: CGSHiEE_01620; threonine dehydratase: CGSHiEE_08420.
  Dihydrolipoylprotein => Lipoylprotein. Dihydrolipoylprotein + NAD+ <=> Lipoylprotein + NADH + H+ (R03815, EC 1.8.1.4). Catalysed by dihydrolipoyl dehydrogenase: CGSHiEE_03895.
  L-2,4-Diaminobutanoate => 1,3-Diaminopropane. L-2,4-Diaminobutanoate <=> 1,3-Diaminopropane + CO2 (R07650, EC 4.1.1.86). Catalysed by L-2,4-diaminobutyrate decarboxylase: CGSHiEE_07230.
  L-Threonine => 2-Oxobutanoate. L-Threonine <=> 2-Oxobutanoate + Ammonia (R00996, EC 4.3.1.19). Catalysed by threonine dehydratase: CGSHiEE_08420.
  L-Serine => Phosphatidylserine. CDP-diacylglycerol + L-Serine <=> CMP + Phosphatidylserine (R01800, EC 2.7.8.8). Catalysed by CDP-diacylglycerol---serine O-phosphatidyltransferase: CGSHiEE_00870.
  L-Serine => L-Tryptophan. L-Serine + Indoleglycerol phosphate <=> L-Tryptophan + D-Glyceraldehyde 3-phosphate + H2O (R02722, EC 4.2.1.20). Catalysed by tryptophan synthase alpha chain: CGSHiEE_04745; tryptophan synthase beta chain: CGSHiEE_04740.
  D-Glycerate <=> Hydroxypyruvate. D-Glycerate + NAD+ <=> Hydroxypyruvate + NADH + H+ (R01388, EC 1.1.1.29). Catalysed by glycerate dehydrogenase: CGSHiEE_05360.
  D-Glycerate => 2-Phospho-D-glycerate. D-Glycerate + ATP <=> 2-Phospho-D-glycerate + ADP (R08572, EC 2.7.1.165). Catalysed by glycerate 2-kinase: CGSHiEE_02830.
  2-Phospho-D-glycerate <=> 3-Phospho-D-glycerate (R01518, EC 5.4.2.11). Catalysed by 2,3-bisphosphoglycerate-dependent phosphoglycerate mutase: CGSHiEE_08310.

[Compounds on the reference map, across all species]
CO2; Ammonia; Pyruvate; Glycine; Glyoxylate; L-Aspartate; L-Serine; L-Tryptophan; L-Cysteine; Tetrahydrofolate; 2-Oxobutanoate; Choline; 5,10-Methylenetetrahydrofolate; Hydroxypyruvate; L-Threonine; 3-Phospho-D-glycerate; Sarcosine; D-Glycerate; L-Homoserine; Creatine; 5-Aminolevulinate; L-Aspartate 4-semialdehyde; Methylglyoxal; Betaine aldehyde; Guanidinoacetate; 2-Phospho-D-glycerate; Betaine; D-Serine; 1,3-Diaminopropane; O-Phospho-L-serine; N,N-Dimethylglycine; O-Phospho-L-homoserine; [Protein]-S8-aminomethyldihydrolipoyllysine; Aminoacetone; Lipoylprotein; L-Cystathionine; Phosphatidylserine; Dihydrolipoylprotein; 4-Phospho-L-aspartate; (R)-1-Aminopropan-2-ol; 3-Phosphonooxypyruvate; L-2,4-Diaminobutanoate; L-2-Amino-3-oxobutanoic acid; L-Allothreonine; Ectoine; N(gamma)-Acetyldiaminobutyrate; 5-Hydroxyectoine; N(alpha)-Acetyl-L-2,4-diaminobutyrate

[Modules complete in this genome]
  Serine biosynthesis, glycerate-3P => serine (M00020)
  Threonine biosynthesis, aspartate => homoserine => threonine (M00018)

[Related pathways]
  Glycolysis / Gluconeogenesis; Citrate cycle (TCA cycle); Purine metabolism; Alanine, aspartate and glutamate metabolism; Cysteine and methionine metabolism; Valine, leucine and isoleucine biosynthesis; Lysine biosynthesis; Arginine and proline metabolism; Cyanoamino acid metabolism; D-Amino acid metabolism; Glycerophospholipid metabolism; Pyruvate metabolism; Glyoxylate and dicarboxylate metabolism; Propanoate metabolism; Methane metabolism; Porphyrin metabolism; Sulfur metabolism
